One subsystem of bin36.mdl (vicru93/Community-scale-metabolic-modelling-in-AD), a genome-scale metabolic model of an organism or community that the file does not name: 22 reactions and 23 genes.
The model file names no subsystems; reactions are grouped by the subsystem or pathway that their identifiers have in BiGG, VMH, KEGG or MetaCyc, so a group may be only a fragment of its pathway.

reaction | equation | compartment | EC | gene rule | PMID
(3R)-3-Hydroxybutanoyl-[acyl-carrier-protein] hydro-lyase | (R)-3-Hydroxyoctanoyl-[acyl-carrier protein] ⇌ H2O + (2E)-Octenoyl-[acp] | cytosol | 2.3.1.85, 2.3.1.86, 4.2.1.61, 4.2.1.59, 4.2.1.58 | bin36_SPAdes_re-assembly_contigs.fa_assembly.RAST.CDS.1333 and bin36_SPAdes_re-assembly_contigs.fa_assembly.RAST.CDS.1333_mRNA | -
biotin-carboxyl-carrier-protein:carbon-dioxide ligase (ADP-forming) | ATP + H2CO3 + Holo-[carboxylase] → ADP + Phosphate + H+ + Carboxybiotin-carboxyl-carrier protein | cytosol | 6.3.4.14 | bin36_SPAdes_re-assembly_contigs.fa_assembly.RAST.CDS.187 and bin36_SPAdes_re-assembly_contigs.fa_assembly.RAST.CDS.186 and bin36_SPAdes_re-assembly_contigs.fa_assembly.RAST.CDS.2404 and bin36_SPAdes_re-assembly_contigs.fa_assembly.RAST.CDS.186_mRNA and bin36_SPAdes_re-assembly_contigs.fa_assembly.RAST.CDS.187_mRNA | -
(3R)-3-Hydroxybutanoyl-[acyl-carrier-protein] hydro-lyase | (R)-3-Hydroxybutanoyl-[acyl-carrier protein] ⇌ H2O + But-2-enoyl-[acyl-carrier protein] | cytosol | 4.2.1.58 | bin36_SPAdes_re-assembly_contigs.fa_assembly.RAST.CDS.1333 and bin36_SPAdes_re-assembly_contigs.fa_assembly.RAST.CDS.1333_mRNA | -
(3R)-3-Hydroxypalmitoyl-[acyl-carrier-protein] hydro-lyase | HMA ⇌ H2O + (2E)-Tetradecenoyl-[acp] | cytosol | 2.3.1.86, 2.3.1.85, 4.2.1.59, 4.2.1.61 | bin36_SPAdes_re-assembly_contigs.fa_assembly.RAST.CDS.1333 and bin36_SPAdes_re-assembly_contigs.fa_assembly.RAST.CDS.1333_mRNA | -
[Acyl-carrier-protein] acetyltransferase | CoA + H+ + hexadecanoyl-acp ⇌ Palmitoyl-CoA + ACP | cytosol | - | bin36_SPAdes_re-assembly_contigs.fa_assembly.RAST.CDS.2423 and bin36_SPAdes_re-assembly_contigs.fa_assembly.RAST.CDS.2423_mRNA | -
Malonyl-CoA:[acyl-carrier-protein] S-malonyltransferase | H+ + Malonyl-CoA + ACP ⇌ CoA + Malonyl-acyl-carrierprotein- | cytosol | 2.3.1.85, 2.3.1.39, 2.3.1.86 | bin36_SPAdes_re-assembly_contigs.fa_assembly.RAST.CDS.2423 and bin36_SPAdes_re-assembly_contigs.fa_assembly.RAST.CDS.2423_mRNA | -
butyryl-[acyl-carrier protein]:malonyl-[acyl-carrier-protein] C-acyltransferase (decarboxylating) | Butyryl-ACP + Malonyl-acyl-carrierprotein- → CO2 + 3-Oxohexanoyl-[acp] + ACP | cytosol | 2.3.1.85, 2.3.1.86, 2.3.1.180, 2.3.1.41, 2.3.1.179 | (bin36_SPAdes_re-assembly_contigs.fa_assembly.RAST.CDS.2424 and bin36_SPAdes_re-assembly_contigs.fa_assembly.RAST.CDS.1038 and bin36_SPAdes_re-assembly_contigs.fa_assembly.RAST.CDS.2424_mRNA and bin36_SPAdes_re-assembly_contigs.fa_assembly.RAST.CDS.1038_mRNA) or (bin36_SPAdes_re-assembly_contigs.fa_assembly.RAST.CDS.1881_mRNA and bin36_SPAdes_re-assembly_contigs.fa_assembly.RAST.CDS.1881) | -
hexanoyl-[acyl-carrier protein]:malonyl-[acyl-carrier-protein] C-acyltransferase (decarboxylating) | H+ + Hexanoyl-ACP + Malonyl-acyl-carrierprotein- → CO2 + 3-oxooctanoyl-acp + ACP | cytosol | 2.3.1.85, 2.3.1.86, 2.3.1.180, 2.3.1.41, 2.3.1.179 | (bin36_SPAdes_re-assembly_contigs.fa_assembly.RAST.CDS.2424 and bin36_SPAdes_re-assembly_contigs.fa_assembly.RAST.CDS.1038 and bin36_SPAdes_re-assembly_contigs.fa_assembly.RAST.CDS.2424_mRNA and bin36_SPAdes_re-assembly_contigs.fa_assembly.RAST.CDS.1038_mRNA) or (bin36_SPAdes_re-assembly_contigs.fa_assembly.RAST.CDS.1881_mRNA and bin36_SPAdes_re-assembly_contigs.fa_assembly.RAST.CDS.1881) | -
FabH | Acetyl-CoA + Malonyl-acyl-carrierprotein- → CoA + CO2 + Acetoacetyl-ACP | cytosol | 2.3.1.180 | bin36_SPAdes_re-assembly_contigs.fa_assembly.RAST.CDS.2424 and bin36_SPAdes_re-assembly_contigs.fa_assembly.RAST.CDS.1038 | -
Decanoyl-[acyl-carrier protein]:malonyl-[acyl-carrier-protein] C-acyltransferase (decarboxylating) | Decanoyl-ACP + Malonyl-acyl-carrierprotein- → CO2 + 3-oxododecanoyl-acp + ACP | cytosol | 2.3.1.85, 2.3.1.86, 2.3.1.180, 2.3.1.41, 2.3.1.179 | (bin36_SPAdes_re-assembly_contigs.fa_assembly.RAST.CDS.2424 and bin36_SPAdes_re-assembly_contigs.fa_assembly.RAST.CDS.1038 and bin36_SPAdes_re-assembly_contigs.fa_assembly.RAST.CDS.2424_mRNA and bin36_SPAdes_re-assembly_contigs.fa_assembly.RAST.CDS.1038_mRNA) or (bin36_SPAdes_re-assembly_contigs.fa_assembly.RAST.CDS.1881_mRNA and bin36_SPAdes_re-assembly_contigs.fa_assembly.RAST.CDS.1881) | -
(3R)-3-Hydroxydodecanoyl-[acyl-carrier-protein]:NADP+ oxidoreductase | NADPH + 3-oxododecanoyl-acp → NADP + D-3-Hydroxydodecanoyl-[acp] | cytosol | 1.1.1.100, 2.3.1.86, 2.3.1.85 | - | -
(3R)-3-Hydroxybutanoyl-[acyl-carrier-protein] hydro-lyase | D-3-Hydroxydodecanoyl-[acp] ⇌ H2O + (2E)-Dodecenoyl-[acp] | cytosol | 4.2.1.60, 2.3.1.85, 2.3.1.86, 4.2.1.61, 4.2.1.59, 4.2.1.58 | bin36_SPAdes_re-assembly_contigs.fa_assembly.RAST.CDS.1333 and bin36_SPAdes_re-assembly_contigs.fa_assembly.RAST.CDS.1333_mRNA | -
Dodecanoyl-[acyl-carrier protein]:malonyl-CoA C-acyltransferase(decarboxylating, oxoacyl- and enoyl-reducing) | NADH + 2 H+ + (2E)-Dodecenoyl-[acp] → NAD + Dodecanoyl-ACP | cytosol | 1.3.1.9, 2.3.1.86 | - | -
dodecanoyl-[acyl-carrier-protein]:malonyl-[acyl-carrier-protein] C-acyltransferase (decarboxylating) | Dodecanoyl-ACP + Malonyl-acyl-carrierprotein- → CO2 + 3-oxotetradecanoyl-acp + ACP | cytosol | 2.3.1.85, 2.3.1.86, 2.3.1.180, 2.3.1.41, 2.3.1.179 | (bin36_SPAdes_re-assembly_contigs.fa_assembly.RAST.CDS.2424 and bin36_SPAdes_re-assembly_contigs.fa_assembly.RAST.CDS.1038 and bin36_SPAdes_re-assembly_contigs.fa_assembly.RAST.CDS.2424_mRNA and bin36_SPAdes_re-assembly_contigs.fa_assembly.RAST.CDS.1038_mRNA) or (bin36_SPAdes_re-assembly_contigs.fa_assembly.RAST.CDS.1881_mRNA and bin36_SPAdes_re-assembly_contigs.fa_assembly.RAST.CDS.1881) | -
Acyl-[acyl-carrier-protein]:malonyl-[acyl-carrier-protein] C-acyltransferase (decarboxylating) | Malonyl-acyl-carrierprotein- + Acetyl-ACP → CO2 + Acetoacetyl-ACP + ACP | cytosol | 2.3.1.85, 2.3.1.86, 2.3.1.180, 2.3.1.41, 2.3.1.179 | (bin36_SPAdes_re-assembly_contigs.fa_assembly.RAST.CDS.2424 and bin36_SPAdes_re-assembly_contigs.fa_assembly.RAST.CDS.1038 and bin36_SPAdes_re-assembly_contigs.fa_assembly.RAST.CDS.2424_mRNA and bin36_SPAdes_re-assembly_contigs.fa_assembly.RAST.CDS.1038_mRNA) or (bin36_SPAdes_re-assembly_contigs.fa_assembly.RAST.CDS.1881_mRNA and bin36_SPAdes_re-assembly_contigs.fa_assembly.RAST.CDS.1881) | -
Tetradecanoyl-[acyl-carrier protein]:malonyl-[acyl-carrier-protein] C-acyltransferase (decarboxylating) | Myristoyl-ACP + Malonyl-acyl-carrierprotein- → CO2 + 3-oxohexadecanoyl-acp + ACP | cytosol | 2.3.1.85, 2.3.1.86, 2.3.1.180, 2.3.1.41, 2.3.1.179 | (bin36_SPAdes_re-assembly_contigs.fa_assembly.RAST.CDS.2424 and bin36_SPAdes_re-assembly_contigs.fa_assembly.RAST.CDS.1038 and bin36_SPAdes_re-assembly_contigs.fa_assembly.RAST.CDS.2424_mRNA and bin36_SPAdes_re-assembly_contigs.fa_assembly.RAST.CDS.1038_mRNA) or (bin36_SPAdes_re-assembly_contigs.fa_assembly.RAST.CDS.1881_mRNA and bin36_SPAdes_re-assembly_contigs.fa_assembly.RAST.CDS.1881) | -
Octanoyl-[acyl-carrier protein]:malonyl-[acyl-carrier-protein] C-acyltransferase (decarboxylating) | Octanoyl-ACP + Malonyl-acyl-carrierprotein- → CO2 + 3-oxodecanoyl-acp + ACP | cytosol | 2.3.1.85, 2.3.1.86, 2.3.1.180, 2.3.1.41, 2.3.1.179 | (bin36_SPAdes_re-assembly_contigs.fa_assembly.RAST.CDS.2424 and bin36_SPAdes_re-assembly_contigs.fa_assembly.RAST.CDS.1038 and bin36_SPAdes_re-assembly_contigs.fa_assembly.RAST.CDS.2424_mRNA and bin36_SPAdes_re-assembly_contigs.fa_assembly.RAST.CDS.1038_mRNA) or (bin36_SPAdes_re-assembly_contigs.fa_assembly.RAST.CDS.1881_mRNA and bin36_SPAdes_re-assembly_contigs.fa_assembly.RAST.CDS.1881) | -
(3R)-3-Hydroxybutanoyl-[acyl-carrier-protein] hydro-lyase | D-3-Hydroxyhexanoyl-[acp] ⇌ H2O + (2E)-Hexenoyl-[acp] | cytosol | 2.3.1.86, 4.2.1.58, 4.2.1.59, 2.3.1.85 | bin36_SPAdes_re-assembly_contigs.fa_assembly.RAST.CDS.1333 and bin36_SPAdes_re-assembly_contigs.fa_assembly.RAST.CDS.1333_mRNA | -
Palmitate:CoA ligase (AMP-forming) | ATP + CoA + Palmitate → PPi + AMP + H+ + Palmitoyl-CoA | cytosol | 6.2.1.3 | bin36_SPAdes_re-assembly_contigs.fa_assembly.RAST.CDS.556 and bin36_SPAdes_re-assembly_contigs.fa_assembly.RAST.CDS.556_mRNA and bin36_SPAdes_re-assembly_contigs.fa_assembly.RAST.CDS.1945 and bin36_SPAdes_re-assembly_contigs.fa_assembly.RAST.CDS.1945_mRNA | -
Acetyl-CoA:carbon-dioxide ligase (ADP-forming) | ATP + Acetyl-CoA + H2CO3 → ADP + Phosphate + H+ + Malonyl-CoA | cytosol | 6.4.1.2 | (bin36_SPAdes_re-assembly_contigs.fa_assembly.RAST.CDS.744_mRNA and bin36_SPAdes_re-assembly_contigs.fa_assembly.RAST.CDS.744) or (bin36_SPAdes_re-assembly_contigs.fa_assembly.RAST.CDS.1091_mRNA and bin36_SPAdes_re-assembly_contigs.fa_assembly.RAST.CDS.1091) | -
(3R)-3-Hydroxypalmitoyl-[acyl-carrier-protein] hydro-lyase | R-3-hydroxypalmitoyl-acyl-carrierprotein- ⇌ H2O + (2E)-Hexadecenoyl-[acp] | cytosol | 2.3.1.85, 2.3.1.86, 4.2.1.61 | bin36_SPAdes_re-assembly_contigs.fa_assembly.RAST.CDS.1333 and bin36_SPAdes_re-assembly_contigs.fa_assembly.RAST.CDS.1333_mRNA | -
(3R)-3-Hydroxybutanoyl-[acyl-carrier-protein] hydro-lyase | (R)-3-Hydroxydecanoyl-[acyl-carrier protein] ⇌ H2O + H+ + (2E)-Decenoyl-[acp] | cytosol | 2.3.1.85, 4.2.1.60, 2.3.1.86, 4.2.1.61, 4.2.1.58 | bin36_SPAdes_re-assembly_contigs.fa_assembly.RAST.CDS.1333 and bin36_SPAdes_re-assembly_contigs.fa_assembly.RAST.CDS.1333_mRNA | -

Genes: bin36_SPAdes_re-assembly_contigs.fa_assembly.RAST.CDS.1333, bin36_SPAdes_re-assembly_contigs.fa_assembly.RAST.CDS.1333_mRNA, bin36_SPAdes_re-assembly_contigs.fa_assembly.RAST.CDS.2424, bin36_SPAdes_re-assembly_contigs.fa_assembly.RAST.CDS.1038, bin36_SPAdes_re-assembly_contigs.fa_assembly.RAST.CDS.2424_mRNA, bin36_SPAdes_re-assembly_contigs.fa_assembly.RAST.CDS.1038_mRNA, bin36_SPAdes_re-assembly_contigs.fa_assembly.RAST.CDS.1881_mRNA, bin36_SPAdes_re-assembly_contigs.fa_assembly.RAST.CDS.1881, bin36_SPAdes_re-assembly_contigs.fa_assembly.RAST.CDS.187, bin36_SPAdes_re-assembly_contigs.fa_assembly.RAST.CDS.186, bin36_SPAdes_re-assembly_contigs.fa_assembly.RAST.CDS.2404, bin36_SPAdes_re-assembly_contigs.fa_assembly.RAST.CDS.186_mRNA, bin36_SPAdes_re-assembly_contigs.fa_assembly.RAST.CDS.187_mRNA, bin36_SPAdes_re-assembly_contigs.fa_assembly.RAST.CDS.2423, bin36_SPAdes_re-assembly_contigs.fa_assembly.RAST.CDS.2423_mRNA, bin36_SPAdes_re-assembly_contigs.fa_assembly.RAST.CDS.556, bin36_SPAdes_re-assembly_contigs.fa_assembly.RAST.CDS.556_mRNA, bin36_SPAdes_re-assembly_contigs.fa_assembly.RAST.CDS.1945, bin36_SPAdes_re-assembly_contigs.fa_assembly.RAST.CDS.1945_mRNA, bin36_SPAdes_re-assembly_contigs.fa_assembly.RAST.CDS.744_mRNA, bin36_SPAdes_re-assembly_contigs.fa_assembly.RAST.CDS.744, bin36_SPAdes_re-assembly_contigs.fa_assembly.RAST.CDS.1091_mRNA, bin36_SPAdes_re-assembly_contigs.fa_assembly.RAST.CDS.1091

Subsystem: Fatty acid biosynthesis